Reactions with no subsystem in Komagataella phaffii GS115 (part 14 of 115)
Subsystem of modelPP_galactosidase (edkerk/pcSecYeastSpecies), a genome-scale metabolic model of Komagataella phaffii GS115. It holds 18090 reactions and 849 genes.

2510. PAS_chr1-1_0009_M8_COPII_TransM_ERGL1B_sec_Sec12p_Sar1p_Shl23p_Lst1p_Bet1p_Bos1p_complex Pre budding complex forming for soluble proteins
   H2O + GTP + PAS_chr1-1_0009_M8 => Phosphate + H+ + GDP + PAS_chr1-1_0009_M8_COP_coated  (endoplasmic reticulum)

2511. PAS chr1-1 0009 M9 ERAD misfold sec Kar2p complex
   37 ATP + 37 H2O + PAS_chr1-1_0009_M9 => 37 ADP + 37 Phosphate + 37 H+ + PAS_chr1-1_0009_M9_misf  (endoplasmic reticulum)

2512. PAS chr1-1 0009 M9 ERAD2B
   PAS_chr1-1_0009_M9_misf => PAS_chr1-1_0009_M9_misf_G1  (endoplasmic reticulum)

2513. PAS_chr1-1_0009_M9_ER demanosylation_s_ERAD3A_sec_Mns1p_complex
   2 H2O + PAS_chr1-1_0009_M9_misf_G1 => 2 D-Mannose + PAS_chr1-1_0009_M9_misf_G2  (endoplasmic reticulum)

2514. PAS_chr1-1_0009_M9_ERNG_FL_NG_Htm1p_Pdi1P complex ER demanosylation
   2 H2O + PAS_chr1-1_0009_M9_misf_G2 => 2 D-Mannose + PAS_chr1-1_0009_M9_misf_G3  (endoplasmic reticulum)

2515. PAS chr1-1 0009 M9 GPImisfoldII
   PAS_chr1-1_0009_M9_misf_G3 => PAS_chr1-1_0009_M9_misf_G4  (endoplasmic reticulum)

2516. PAS chr1-1 0009 M9 sec Ubc6p Ubc7p Hrd1p Hrd3p Der1p complex
   PAS_chr1-1_0009_M9_misf_G4 => PAS_chr1-1_0009_M9_misf_G5  (endoplasmic reticulum)

2517. PAS chr1-1 0009 M9 ERADM2 sec Ubc6p Ubc7p Doa10p complex
   PAS_chr1-1_0009_M9_misf_G4 => PAS_chr1-1_0009_M9_misf_G5  (endoplasmic reticulum)

2518. PAS chr1-1 0009 M9 cycle accumulation
   PAS_chr1-1_0009_M9_misf => PAS_chr1-1_0009_M9_misf2  (endoplasmic reticulum)

2519. PAS chr1-1 0009 M9 cycle accumulation sec acc kar2p complex
   370 ATP + 370 H2O + PAS_chr1-1_0009_M9_misf2 => 370 ADP + 370 Phosphate + 370 H+ + PAS_chr1-1_0009_M9_misfolding_acc  (endoplasmic reticulum)

2520. PAS_chr1-1_0030_ERNG_NG_OSTC_complex ER N-glycosylation
   (Glc)3(GlcNAc)2(Man)9(PP-Dol)1 + PAS_chr1-1_0030 => Dolichyl phosphate + PAS_chr1-1_0030_G3M9  (endoplasmic reticulum)

2521. PAS_chr1-1_0030_ERNG_FLI_NG_Cwh41p_complex ER Glycan trimming I
   H2O + PAS_chr1-1_0030_G3M9 => D-Glucose + PAS_chr1-1_0030_G2M9  (endoplasmic reticulum)

2522. PAS_chr1-1_0030_ERNG_FLII_NG_Rot2p_complex ER Glycan trimming II
   H2O + PAS_chr1-1_0030_G2M9 => D-Glucose + PAS_chr1-1_0030_G1M9  (endoplasmic reticulum)

2523. PAS_chr1-1_0030_ERNG_FLIII_NG_Rot2p_complex ER Glycan trimming III
   H2O + PAS_chr1-1_0030_G1M9 => D-Glucose + PAS_chr1-1_0030_M9  (endoplasmic reticulum)

2524. PAS_chr1-1_0030_ERNG_FLIV_NG_Mns1p_complex ER demanosylation I
   H2O + PAS_chr1-1_0030_M9 => D-Mannose + PAS_chr1-1_0030_M8  (endoplasmic reticulum)

2525. PAS_chr1-1_0030_M8_COPII_TransM_ERGL1B_sec_Sec12p_Sar1p_Sec23p_Sec24p_Bet1p_Bos1p_complex Pre budding complex forming for soluble proteins
   H2O + GTP + PAS_chr1-1_0030_M8 => Phosphate + H+ + GDP + PAS_chr1-1_0030_M8_COP_coated  (endoplasmic reticulum)

2526. PAS_chr1-1_0030_M8_COPII_TransM_ERGL1B_sec_Sec12p_Sar1p_Shl23p_Lst1p_Bet1p_Bos1p_complex Pre budding complex forming for soluble proteins
   H2O + GTP + PAS_chr1-1_0030_M8 => Phosphate + H+ + GDP + PAS_chr1-1_0030_M8_COP_coated  (endoplasmic reticulum)

2527. PAS chr1-1 0030 M9 ERAD misfold sec Kar2p complex
   15 ATP + 15 H2O + PAS_chr1-1_0030_M9 => 15 ADP + 15 Phosphate + 15 H+ + PAS_chr1-1_0030_M9_misf  (endoplasmic reticulum)

2528. PAS chr1-1 0030 M9 ERAD2B
   PAS_chr1-1_0030_M9_misf => PAS_chr1-1_0030_M9_misf_G1  (endoplasmic reticulum)

2529. PAS_chr1-1_0030_M9_ER demanosylation_s_ERAD3A_sec_Mns1p_complex
   H2O + PAS_chr1-1_0030_M9_misf_G1 => D-Mannose + PAS_chr1-1_0030_M9_misf_G2  (endoplasmic reticulum)

2530. PAS_chr1-1_0030_M9_ERNG_FL_NG_Htm1p_Pdi1P complex ER demanosylation
   H2O + PAS_chr1-1_0030_M9_misf_G2 => D-Mannose + PAS_chr1-1_0030_M9_misf_G3  (endoplasmic reticulum)

2531. PAS chr1-1 0030 M9 GPImisfoldII
   PAS_chr1-1_0030_M9_misf_G3 => PAS_chr1-1_0030_M9_misf_G4  (endoplasmic reticulum)

2532. PAS_chr1-1_0030_M9_Survaliancecplx formation of misfoled protein_Yos9p_Hrd3p_Hrd1p_Usa1p_Der1p
   PAS_chr1-1_0030_M9_misf_G4 => PAS_chr1-1_0030_M9_misf_G5  (endoplasmic reticulum)

2533. PAS chr1-1 0030 M9 cycle accumulation
   PAS_chr1-1_0030_M9_misf => PAS_chr1-1_0030_M9_misf2  (endoplasmic reticulum)

2534. PAS chr1-1 0030 M9 cycle accumulation sec acc kar2p complex
   150 ATP + 150 H2O + PAS_chr1-1_0030_M9_misf2 => 150 ADP + 150 Phosphate + 150 H+ + PAS_chr1-1_0030_M9_misfolding_acc  (endoplasmic reticulum)

2535. PAS_chr1-1_0044_OG_M1_ERNG_NG_OSTC_complex ER N-glycosylation
   (Glc)3(GlcNAc)2(Man)9(PP-Dol)1 + PAS_chr1-1_0044_OG_M1 => Dolichyl phosphate + PAS_chr1-1_0044_OG_M1_G3M9  (endoplasmic reticulum)

2536. PAS_chr1-1_0044_OG_M1_ERNG_FLI_NG_Cwh41p_complex ER Glycan trimming I
   H2O + PAS_chr1-1_0044_OG_M1_G3M9 => D-Glucose + PAS_chr1-1_0044_OG_M1_G2M9  (endoplasmic reticulum)

2537. PAS_chr1-1_0044_OG_M1_ERNG_FLII_NG_Rot2p_complex ER Glycan trimming II
   H2O + PAS_chr1-1_0044_OG_M1_G2M9 => D-Glucose + PAS_chr1-1_0044_OG_M1_G1M9  (endoplasmic reticulum)

2538. PAS_chr1-1_0044_OG_M1_ERNG_FLIII_NG_Rot2p_complex ER Glycan trimming III
   H2O + PAS_chr1-1_0044_OG_M1_G1M9 => D-Glucose + PAS_chr1-1_0044_OG_M1_M9  (endoplasmic reticulum)

2539. PAS_chr1-1_0044_OG_M1_ERNG_FLIV_NG_Mns1p_complex ER demanosylation I
   H2O + PAS_chr1-1_0044_OG_M1_M9 => D-Mannose + PAS_chr1-1_0044_OG_M1_M8  (endoplasmic reticulum)

2540. PAS_chr1-1_0044_OG_M1_M8_COPII_TransM_ERGL1B_sec_Sec12p_Sar1p_Sec23p_Sec24p_Bet1p_Bos1p_complex Pre budding complex forming for soluble proteins
   H2O + GTP + PAS_chr1-1_0044_OG_M1_M8 => Phosphate + H+ + GDP + PAS_chr1-1_0044_OG_M1_M8_COP_coated  (endoplasmic reticulum)

2541. PAS_chr1-1_0044_OG_M1_M8_COPII_TransM_ERGL1B_sec_Sec12p_Sar1p_Shl23p_Lst1p_Bet1p_Bos1p_complex Pre budding complex forming for soluble proteins
   H2O + GTP + PAS_chr1-1_0044_OG_M1_M8 => Phosphate + H+ + GDP + PAS_chr1-1_0044_OG_M1_M8_COP_coated  (endoplasmic reticulum)

2542. PAS chr1-1 0044 OG M1 M9 ERAD misfold sec Kar2p complex
   8 ATP + 8 H2O + PAS_chr1-1_0044_OG_M1_M9 => 8 ADP + 8 Phosphate + 8 H+ + PAS_chr1-1_0044_OG_M1_M9_misf  (endoplasmic reticulum)

2543. PAS chr1-1 0044 OG M1 M9 ERAD2B
   PAS_chr1-1_0044_OG_M1_M9_misf => PAS_chr1-1_0044_OG_M1_M9_misf_G1  (endoplasmic reticulum)

2544. PAS_chr1-1_0044_OG_M1_M9_ER demanosylation_s_ERAD3A_sec_Mns1p_complex
   H2O + PAS_chr1-1_0044_OG_M1_M9_misf_G1 => D-Mannose + PAS_chr1-1_0044_OG_M1_M9_misf_G2  (endoplasmic reticulum)

2545. PAS_chr1-1_0044_OG_M1_M9_ERNG_FL_NG_Htm1p_Pdi1P complex ER demanosylation
   H2O + PAS_chr1-1_0044_OG_M1_M9_misf_G2 => D-Mannose + PAS_chr1-1_0044_OG_M1_M9_misf_G3  (endoplasmic reticulum)

2546. PAS chr1-1 0044 OG M1 M9 GPImisfoldII
   PAS_chr1-1_0044_OG_M1_M9_misf_G3 => PAS_chr1-1_0044_OG_M1_M9_misf_G4  (endoplasmic reticulum)

2547. PAS chr1-1 0044 OG M1 M9 sec Ubc6p Ubc7p Hrd1p Hrd3p Der1p complex
   PAS_chr1-1_0044_OG_M1_M9_misf_G4 => PAS_chr1-1_0044_OG_M1_M9_misf_G5  (endoplasmic reticulum)

2548. PAS chr1-1 0044 OG M1 M9 ERADM2 sec Ubc6p Ubc7p Doa10p complex
   PAS_chr1-1_0044_OG_M1_M9_misf_G4 => PAS_chr1-1_0044_OG_M1_M9_misf_G5  (endoplasmic reticulum)

2549. PAS chr1-1 0044 OG M1 M9 cycle accumulation
   PAS_chr1-1_0044_OG_M1_M9_misf => PAS_chr1-1_0044_OG_M1_M9_misf2  (endoplasmic reticulum)

2550. PAS chr1-1 0044 OG M1 M9 cycle accumulation sec acc kar2p complex
   80 ATP + 80 H2O + PAS_chr1-1_0044_OG_M1_M9_misf2 => 80 ADP + 80 Phosphate + 80 H+ + PAS_chr1-1_0044_OG_M1_M9_misfolding_acc  (endoplasmic reticulum)

2551. PAS_chr1-1_0069_OG_M1_ERNG_NG_OSTC_complex ER N-glycosylation
   (Glc)3(GlcNAc)2(Man)9(PP-Dol)1 + PAS_chr1-1_0069_OG_M1 => Dolichyl phosphate + PAS_chr1-1_0069_OG_M1_G3M9  (endoplasmic reticulum)

2552. PAS_chr1-1_0069_OG_M1_ERNG_FLI_NG_Cwh41p_complex ER Glycan trimming I
   H2O + PAS_chr1-1_0069_OG_M1_G3M9 => D-Glucose + PAS_chr1-1_0069_OG_M1_G2M9  (endoplasmic reticulum)

2553. PAS_chr1-1_0069_OG_M1_ERNG_FLII_NG_Rot2p_complex ER Glycan trimming II
   H2O + PAS_chr1-1_0069_OG_M1_G2M9 => D-Glucose + PAS_chr1-1_0069_OG_M1_G1M9  (endoplasmic reticulum)

2554. PAS_chr1-1_0069_OG_M1_ERNG_FLIII_NG_Rot2p_complex ER Glycan trimming III
   H2O + PAS_chr1-1_0069_OG_M1_G1M9 => D-Glucose + PAS_chr1-1_0069_OG_M1_M9  (endoplasmic reticulum)

2555. PAS_chr1-1_0069_OG_M1_ERNG_FLIV_NG_Mns1p_complex ER demanosylation I
   H2O + PAS_chr1-1_0069_OG_M1_M9 => D-Mannose + PAS_chr1-1_0069_OG_M1_M8  (endoplasmic reticulum)

2556. PAS_chr1-1_0069_OG_M1_M8_COPII_TransM_ERGL1B_sec_Sec12p_Sar1p_Sec23p_Sec24p_Bet1p_Bos1p_complex Pre budding complex forming for soluble proteins
   H2O + GTP + PAS_chr1-1_0069_OG_M1_M8 => Phosphate + H+ + GDP + PAS_chr1-1_0069_OG_M1_M8_COP_coated  (endoplasmic reticulum)

2557. PAS_chr1-1_0069_OG_M1_M8_COPII_TransM_ERGL1B_sec_Sec12p_Sar1p_Shl23p_Lst1p_Bet1p_Bos1p_complex Pre budding complex forming for soluble proteins
   H2O + GTP + PAS_chr1-1_0069_OG_M1_M8 => Phosphate + H+ + GDP + PAS_chr1-1_0069_OG_M1_M8_COP_coated  (endoplasmic reticulum)

2558. PAS chr1-1 0069 OG M1 M9 ERAD misfold sec Kar2p complex
   14 ATP + 14 H2O + PAS_chr1-1_0069_OG_M1_M9 => 14 ADP + 14 Phosphate + 14 H+ + PAS_chr1-1_0069_OG_M1_M9_misf  (endoplasmic reticulum)

2559. PAS chr1-1 0069 OG M1 M9 ERAD2B
   PAS_chr1-1_0069_OG_M1_M9_misf => PAS_chr1-1_0069_OG_M1_M9_misf_G1  (endoplasmic reticulum)

2560. PAS_chr1-1_0069_OG_M1_M9_ER demanosylation_s_ERAD3A_sec_Mns1p_complex
   H2O + PAS_chr1-1_0069_OG_M1_M9_misf_G1 => D-Mannose + PAS_chr1-1_0069_OG_M1_M9_misf_G2  (endoplasmic reticulum)

2561. PAS_chr1-1_0069_OG_M1_M9_ERNG_FL_NG_Htm1p_Pdi1P complex ER demanosylation
   H2O + PAS_chr1-1_0069_OG_M1_M9_misf_G2 => D-Mannose + PAS_chr1-1_0069_OG_M1_M9_misf_G3  (endoplasmic reticulum)

2562. PAS chr1-1 0069 OG M1 M9 GPImisfoldII
   PAS_chr1-1_0069_OG_M1_M9_misf_G3 => PAS_chr1-1_0069_OG_M1_M9_misf_G4  (endoplasmic reticulum)

2563. PAS chr1-1 0069 OG M1 M9 sec Ubc6p Ubc7p Hrd1p Hrd3p Der1p complex
   PAS_chr1-1_0069_OG_M1_M9_misf_G4 => PAS_chr1-1_0069_OG_M1_M9_misf_G5  (endoplasmic reticulum)

2564. PAS chr1-1 0069 OG M1 M9 ERADM2 sec Ubc6p Ubc7p Doa10p complex
   PAS_chr1-1_0069_OG_M1_M9_misf_G4 => PAS_chr1-1_0069_OG_M1_M9_misf_G5  (endoplasmic reticulum)

2565. PAS chr1-1 0069 OG M1 M9 cycle accumulation
   PAS_chr1-1_0069_OG_M1_M9_misf => PAS_chr1-1_0069_OG_M1_M9_misf2  (endoplasmic reticulum)

2566. PAS chr1-1 0069 OG M1 M9 cycle accumulation sec acc kar2p complex
   140 ATP + 140 H2O + PAS_chr1-1_0069_OG_M1_M9_misf2 => 140 ADP + 140 Phosphate + 140 H+ + PAS_chr1-1_0069_OG_M1_M9_misfolding_acc  (endoplasmic reticulum)

2567. PAS_chr1-1_0103_OG_M1_ERNG_NG_OSTC_complex ER N-glycosylation
   (Glc)3(GlcNAc)2(Man)9(PP-Dol)1 + PAS_chr1-1_0103_OG_M1 => Dolichyl phosphate + PAS_chr1-1_0103_OG_M1_G3M9  (endoplasmic reticulum)

2568. PAS_chr1-1_0103_OG_M1_ERNG_FLI_NG_Cwh41p_complex ER Glycan trimming I
   H2O + PAS_chr1-1_0103_OG_M1_G3M9 => D-Glucose + PAS_chr1-1_0103_OG_M1_G2M9  (endoplasmic reticulum)

2569. PAS_chr1-1_0103_OG_M1_ERNG_FLII_NG_Rot2p_complex ER Glycan trimming II
   H2O + PAS_chr1-1_0103_OG_M1_G2M9 => D-Glucose + PAS_chr1-1_0103_OG_M1_G1M9  (endoplasmic reticulum)

2570. PAS_chr1-1_0103_OG_M1_ERNG_FLIII_NG_Rot2p_complex ER Glycan trimming III
   H2O + PAS_chr1-1_0103_OG_M1_G1M9 => D-Glucose + PAS_chr1-1_0103_OG_M1_M9  (endoplasmic reticulum)

2571. PAS_chr1-1_0103_OG_M1_ERNG_FLIV_NG_Mns1p_complex ER demanosylation I
   H2O + PAS_chr1-1_0103_OG_M1_M9 => D-Mannose + PAS_chr1-1_0103_OG_M1_M8  (endoplasmic reticulum)

2572. PAS_chr1-1_0103_OG_M1_M8_s_COPII_normal_ERGL1A_sec_Sec12p_Sar1p_Sec23p_Sec24p_Erv29p_Bet1p_Bos1p_complex Pre budding complex forming for soluble proteins
   H2O + GTP + PAS_chr1-1_0103_OG_M1_M8 => Phosphate + H+ + GDP + PAS_chr1-1_0103_OG_M1_M8_COP_coated  (endoplasmic reticulum)

2573. PAS_chr1-1_0103_OG_M1_M8_s_COPII_normal_ERGL1A_sec_Sec12p_Sar1p_Shl23p_Lst1p_Erv29p_Bet1p_Bos1p_complex Pre budding complex forming for soluble proteins
   H2O + GTP + PAS_chr1-1_0103_OG_M1_M8 => Phosphate + H+ + GDP + PAS_chr1-1_0103_OG_M1_M8_COP_coated  (endoplasmic reticulum)

2574. PAS chr1-1 0103 OG M1 M9 ERAD misfold sec Kar2p complex
   8 ATP + 8 H2O + PAS_chr1-1_0103_OG_M1_M9 => 8 ADP + 8 Phosphate + 8 H+ + PAS_chr1-1_0103_OG_M1_M9_misf  (endoplasmic reticulum)

2575. PAS chr1-1 0103 OG M1 M9 ERAD2B
   PAS_chr1-1_0103_OG_M1_M9_misf => PAS_chr1-1_0103_OG_M1_M9_misf_G1  (endoplasmic reticulum)

2576. PAS_chr1-1_0103_OG_M1_M9_ER demanosylation_s_ERAD3A_sec_Mns1p_complex
   H2O + PAS_chr1-1_0103_OG_M1_M9_misf_G1 => D-Mannose + PAS_chr1-1_0103_OG_M1_M9_misf_G2  (endoplasmic reticulum)

2577. PAS_chr1-1_0103_OG_M1_M9_ERNG_FL_NG_Htm1p_Pdi1P complex ER demanosylation
   H2O + PAS_chr1-1_0103_OG_M1_M9_misf_G2 => D-Mannose + PAS_chr1-1_0103_OG_M1_M9_misf_G3  (endoplasmic reticulum)

2578. PAS chr1-1 0103 OG M1 M9 GPImisfoldII
   PAS_chr1-1_0103_OG_M1_M9_misf_G3 => PAS_chr1-1_0103_OG_M1_M9_misf_G4  (endoplasmic reticulum)

2579. PAS_chr1-1_0103_OG_M1_M9_Survaliancecplx formation of misfoled protein_Yos9p_Hrd3p_Hrd1p_Usa1p_Der1p
   PAS_chr1-1_0103_OG_M1_M9_misf_G4 => PAS_chr1-1_0103_OG_M1_M9_misf_G5  (endoplasmic reticulum)

2580. PAS chr1-1 0103 OG M1 M9 cycle accumulation
   PAS_chr1-1_0103_OG_M1_M9_misf => PAS_chr1-1_0103_OG_M1_M9_misf2  (endoplasmic reticulum)

2581. PAS chr1-1 0103 OG M1 M9 cycle accumulation sec acc kar2p complex
   80 ATP + 80 H2O + PAS_chr1-1_0103_OG_M1_M9_misf2 => 80 ADP + 80 Phosphate + 80 H+ + PAS_chr1-1_0103_OG_M1_M9_misfolding_acc  (endoplasmic reticulum)

2582. PAS_chr1-1_0127_ERNG_NG_OSTC_complex ER N-glycosylation
   (Glc)3(GlcNAc)2(Man)9(PP-Dol)1 + PAS_chr1-1_0127 => Dolichyl phosphate + PAS_chr1-1_0127_G3M9  (endoplasmic reticulum)

2583. PAS_chr1-1_0127_ERNG_FLI_NG_Cwh41p_complex ER Glycan trimming I
   H2O + PAS_chr1-1_0127_G3M9 => D-Glucose + PAS_chr1-1_0127_G2M9  (endoplasmic reticulum)

2584. PAS_chr1-1_0127_ERNG_FLII_NG_Rot2p_complex ER Glycan trimming II
   H2O + PAS_chr1-1_0127_G2M9 => D-Glucose + PAS_chr1-1_0127_G1M9  (endoplasmic reticulum)

2585. PAS_chr1-1_0127_ERNG_FLIII_NG_Rot2p_complex ER Glycan trimming III
   H2O + PAS_chr1-1_0127_G1M9 => D-Glucose + PAS_chr1-1_0127_M9  (endoplasmic reticulum)

2586. PAS_chr1-1_0127_ERNG_FLIV_NG_Mns1p_complex ER demanosylation I
   H2O + PAS_chr1-1_0127_M9 => D-Mannose + PAS_chr1-1_0127_M8  (endoplasmic reticulum)

2587. PAS_chr1-1_0127_M8_s_COPII_normal_ERGL1A_sec_Sec12p_Sar1p_Sec23p_Sec24p_Erv29p_Bet1p_Bos1p_complex Pre budding complex forming for soluble proteins
   H2O + GTP + PAS_chr1-1_0127_M8 => Phosphate + H+ + GDP + PAS_chr1-1_0127_M8_COP_coated  (endoplasmic reticulum)

2588. PAS_chr1-1_0127_M8_s_COPII_normal_ERGL1A_sec_Sec12p_Sar1p_Shl23p_Lst1p_Erv29p_Bet1p_Bos1p_complex Pre budding complex forming for soluble proteins
   H2O + GTP + PAS_chr1-1_0127_M8 => Phosphate + H+ + GDP + PAS_chr1-1_0127_M8_COP_coated  (endoplasmic reticulum)

2589. PAS chr1-1 0127 M9 ERAD misfold sec Kar2p complex
   10 ATP + 10 H2O + PAS_chr1-1_0127_M9 => 10 ADP + 10 Phosphate + 10 H+ + PAS_chr1-1_0127_M9_misf  (endoplasmic reticulum)

2590. PAS chr1-1 0127 M9 ERAD2B
   PAS_chr1-1_0127_M9_misf => PAS_chr1-1_0127_M9_misf_G1  (endoplasmic reticulum)

2591. PAS_chr1-1_0127_M9_ER demanosylation_s_ERAD3A_sec_Mns1p_complex
   H2O + PAS_chr1-1_0127_M9_misf_G1 => D-Mannose + PAS_chr1-1_0127_M9_misf_G2  (endoplasmic reticulum)

2592. PAS_chr1-1_0127_M9_ERNG_FL_NG_Htm1p_Pdi1P complex ER demanosylation
   H2O + PAS_chr1-1_0127_M9_misf_G2 => D-Mannose + PAS_chr1-1_0127_M9_misf_G3  (endoplasmic reticulum)

2593. PAS chr1-1 0127 M9 GPImisfoldII
   PAS_chr1-1_0127_M9_misf_G3 => PAS_chr1-1_0127_M9_misf_G4  (endoplasmic reticulum)

2594. PAS_chr1-1_0127_M9_Survaliancecplx formation of misfoled protein_Yos9p_Hrd3p_Hrd1p_Usa1p_Der1p
   PAS_chr1-1_0127_M9_misf_G4 => PAS_chr1-1_0127_M9_misf_G5  (endoplasmic reticulum)

2595. PAS chr1-1 0127 M9 cycle accumulation
   PAS_chr1-1_0127_M9_misf => PAS_chr1-1_0127_M9_misf2  (endoplasmic reticulum)

2596. PAS chr1-1 0127 M9 cycle accumulation sec acc kar2p complex
   100 ATP + 100 H2O + PAS_chr1-1_0127_M9_misf2 => 100 ADP + 100 Phosphate + 100 H+ + PAS_chr1-1_0127_M9_misfolding_acc  (endoplasmic reticulum)

2597. PAS_chr1-1_0203_ERNG_NG_OSTC_complex ER N-glycosylation
   (Glc)3(GlcNAc)2(Man)9(PP-Dol)1 + PAS_chr1-1_0203 => Dolichyl phosphate + PAS_chr1-1_0203_G3M9  (endoplasmic reticulum)

2598. PAS_chr1-1_0203_ERNG_FLI_NG_Cwh41p_complex ER Glycan trimming I
   H2O + PAS_chr1-1_0203_G3M9 => D-Glucose + PAS_chr1-1_0203_G2M9  (endoplasmic reticulum)

2599. PAS_chr1-1_0203_ERNG_FLII_NG_Rot2p_complex ER Glycan trimming II
   H2O + PAS_chr1-1_0203_G2M9 => D-Glucose + PAS_chr1-1_0203_G1M9  (endoplasmic reticulum)

2600. PAS_chr1-1_0203_ERNG_FLIII_NG_Rot2p_complex ER Glycan trimming III
   H2O + PAS_chr1-1_0203_G1M9 => D-Glucose + PAS_chr1-1_0203_M9  (endoplasmic reticulum)

2601. PAS_chr1-1_0203_ERNG_FLIV_NG_Mns1p_complex ER demanosylation I
   H2O + PAS_chr1-1_0203_M9 => D-Mannose + PAS_chr1-1_0203_M8  (endoplasmic reticulum)

2602. PAS_chr1-1_0203_M8_COPII_TransM_ERGL1B_sec_Sec12p_Sar1p_Sec23p_Sec24p_Bet1p_Bos1p_complex Pre budding complex forming for soluble proteins
   H2O + GTP + PAS_chr1-1_0203_M8 => Phosphate + H+ + GDP + PAS_chr1-1_0203_M8_COP_coated  (endoplasmic reticulum)

2603. PAS_chr1-1_0203_M8_COPII_TransM_ERGL1B_sec_Sec12p_Sar1p_Shl23p_Lst1p_Bet1p_Bos1p_complex Pre budding complex forming for soluble proteins
   H2O + GTP + PAS_chr1-1_0203_M8 => Phosphate + H+ + GDP + PAS_chr1-1_0203_M8_COP_coated  (endoplasmic reticulum)

2604. PAS chr1-1 0203 M9 ERAD misfold sec Kar2p complex
   15 ATP + 15 H2O + PAS_chr1-1_0203_M9 => 15 ADP + 15 Phosphate + 15 H+ + PAS_chr1-1_0203_M9_misf  (endoplasmic reticulum)

2605. PAS chr1-1 0203 M9 ERAD2B
   PAS_chr1-1_0203_M9_misf => PAS_chr1-1_0203_M9_misf_G1  (endoplasmic reticulum)

2606. PAS_chr1-1_0203_M9_ER demanosylation_s_ERAD3A_sec_Mns1p_complex
   H2O + PAS_chr1-1_0203_M9_misf_G1 => D-Mannose + PAS_chr1-1_0203_M9_misf_G2  (endoplasmic reticulum)

2607. PAS_chr1-1_0203_M9_ERNG_FL_NG_Htm1p_Pdi1P complex ER demanosylation
   H2O + PAS_chr1-1_0203_M9_misf_G2 => D-Mannose + PAS_chr1-1_0203_M9_misf_G3  (endoplasmic reticulum)

2608. PAS chr1-1 0203 M9 GPImisfoldII
   PAS_chr1-1_0203_M9_misf_G3 => PAS_chr1-1_0203_M9_misf_G4  (endoplasmic reticulum)

2609. PAS_chr1-1_0203_M9_Survaliancecplx formation of misfoled protein_Yos9p_Hrd3p_Hrd1p_Usa1p_Der1p
   PAS_chr1-1_0203_M9_misf_G4 => PAS_chr1-1_0203_M9_misf_G5  (endoplasmic reticulum)

2610. PAS chr1-1 0203 M9 cycle accumulation
   PAS_chr1-1_0203_M9_misf => PAS_chr1-1_0203_M9_misf2  (endoplasmic reticulum)

2611. PAS chr1-1 0203 M9 cycle accumulation sec acc kar2p complex
   150 ATP + 150 H2O + PAS_chr1-1_0203_M9_misf2 => 150 ADP + 150 Phosphate + 150 H+ + PAS_chr1-1_0203_M9_misfolding_acc  (endoplasmic reticulum)

2612. PAS_chr1-1_0220_OG_M1_ERNG_NG_OSTC_complex ER N-glycosylation
   3 (Glc)3(GlcNAc)2(Man)9(PP-Dol)1 + PAS_chr1-1_0220_OG_M1 => 3 Dolichyl phosphate + PAS_chr1-1_0220_OG_M1_G3M9  (endoplasmic reticulum)

2613. PAS_chr1-1_0220_OG_M1_ERNG_FLI_NG_Cwh41p_complex ER Glycan trimming I
   3 H2O + PAS_chr1-1_0220_OG_M1_G3M9 => 3 D-Glucose + PAS_chr1-1_0220_OG_M1_G2M9  (endoplasmic reticulum)

2614. PAS_chr1-1_0220_OG_M1_ERNG_FLII_NG_Rot2p_complex ER Glycan trimming II
   3 H2O + PAS_chr1-1_0220_OG_M1_G2M9 => 3 D-Glucose + PAS_chr1-1_0220_OG_M1_G1M9  (endoplasmic reticulum)

2615. PAS_chr1-1_0220_OG_M1_ERNG_FLIII_NG_Rot2p_complex ER Glycan trimming III
   3 H2O + PAS_chr1-1_0220_OG_M1_G1M9 => 3 D-Glucose + PAS_chr1-1_0220_OG_M1_M9  (endoplasmic reticulum)

2616. PAS_chr1-1_0220_OG_M1_ERNG_FLIV_NG_Mns1p_complex ER demanosylation I
   3 H2O + PAS_chr1-1_0220_OG_M1_M9 => 3 D-Mannose + PAS_chr1-1_0220_OG_M1_M8  (endoplasmic reticulum)

2617. PAS_chr1-1_0220_OG_M1_M8_COPII_TransM_ERGL1B_sec_Sec12p_Sar1p_Sec23p_Sec24p_Bet1p_Bos1p_complex Pre budding complex forming for soluble proteins
   H2O + GTP + PAS_chr1-1_0220_OG_M1_M8 => Phosphate + H+ + GDP + PAS_chr1-1_0220_OG_M1_M8_COP_coated  (endoplasmic reticulum)

2618. PAS_chr1-1_0220_OG_M1_M8_COPII_TransM_ERGL1B_sec_Sec12p_Sar1p_Shl23p_Lst1p_Bet1p_Bos1p_complex Pre budding complex forming for soluble proteins
   H2O + GTP + PAS_chr1-1_0220_OG_M1_M8 => Phosphate + H+ + GDP + PAS_chr1-1_0220_OG_M1_M8_COP_coated  (endoplasmic reticulum)

2619. PAS chr1-1 0220 OG M1 M9 ERAD misfold sec Kar2p complex
   41 ATP + 41 H2O + PAS_chr1-1_0220_OG_M1_M9 => 41 ADP + 41 Phosphate + 41 H+ + PAS_chr1-1_0220_OG_M1_M9_misf  (endoplasmic reticulum)

2620. PAS chr1-1 0220 OG M1 M9 ERAD2B
   PAS_chr1-1_0220_OG_M1_M9_misf => PAS_chr1-1_0220_OG_M1_M9_misf_G1  (endoplasmic reticulum)

2621. PAS_chr1-1_0220_OG_M1_M9_ER demanosylation_s_ERAD3A_sec_Mns1p_complex
   3 H2O + PAS_chr1-1_0220_OG_M1_M9_misf_G1 => 3 D-Mannose + PAS_chr1-1_0220_OG_M1_M9_misf_G2  (endoplasmic reticulum)

2622. PAS_chr1-1_0220_OG_M1_M9_ERNG_FL_NG_Htm1p_Pdi1P complex ER demanosylation
   3 H2O + PAS_chr1-1_0220_OG_M1_M9_misf_G2 => 3 D-Mannose + PAS_chr1-1_0220_OG_M1_M9_misf_G3  (endoplasmic reticulum)

2623. PAS chr1-1 0220 OG M1 M9 GPImisfoldII
   PAS_chr1-1_0220_OG_M1_M9_misf_G3 => PAS_chr1-1_0220_OG_M1_M9_misf_G4  (endoplasmic reticulum)

2624. PAS_chr1-1_0220_OG_M1_M9_Survaliancecplx formation of misfoled protein_Yos9p_Hrd3p_Hrd1p_Usa1p_Der1p
   PAS_chr1-1_0220_OG_M1_M9_misf_G4 => PAS_chr1-1_0220_OG_M1_M9_misf_G5  (endoplasmic reticulum)

2625. PAS chr1-1 0220 OG M1 M9 cycle accumulation
   PAS_chr1-1_0220_OG_M1_M9_misf => PAS_chr1-1_0220_OG_M1_M9_misf2  (endoplasmic reticulum)

2626. PAS chr1-1 0220 OG M1 M9 cycle accumulation sec acc kar2p complex
   410 ATP + 410 H2O + PAS_chr1-1_0220_OG_M1_M9_misf2 => 410 ADP + 410 Phosphate + 410 H+ + PAS_chr1-1_0220_OG_M1_M9_misfolding_acc  (endoplasmic reticulum)

2627. PAS_chr1-1_0287_ERNG_NG_OSTC_complex ER N-glycosylation
   2 (Glc)3(GlcNAc)2(Man)9(PP-Dol)1 + PAS_chr1-1_0287 => 2 Dolichyl phosphate + PAS_chr1-1_0287_G3M9  (endoplasmic reticulum)

2628. PAS_chr1-1_0287_ERNG_FLI_NG_Cwh41p_complex ER Glycan trimming I
   2 H2O + PAS_chr1-1_0287_G3M9 => 2 D-Glucose + PAS_chr1-1_0287_G2M9  (endoplasmic reticulum)

2629. PAS_chr1-1_0287_ERNG_FLII_NG_Rot2p_complex ER Glycan trimming II
   2 H2O + PAS_chr1-1_0287_G2M9 => 2 D-Glucose + PAS_chr1-1_0287_G1M9  (endoplasmic reticulum)

2630. PAS_chr1-1_0287_ERNG_FLIII_NG_Rot2p_complex ER Glycan trimming III
   2 H2O + PAS_chr1-1_0287_G1M9 => 2 D-Glucose + PAS_chr1-1_0287_M9  (endoplasmic reticulum)

2631. PAS_chr1-1_0287_ERNG_FLIV_NG_Mns1p_complex ER demanosylation I
   2 H2O + PAS_chr1-1_0287_M9 => 2 D-Mannose + PAS_chr1-1_0287_M8  (endoplasmic reticulum)

2632. PAS_chr1-1_0287_M8_COPII_TransM_ERGL1B_sec_Sec12p_Sar1p_Sec23p_Sec24p_Bet1p_Bos1p_complex Pre budding complex forming for soluble proteins
   H2O + GTP + PAS_chr1-1_0287_M8 => Phosphate + H+ + GDP + PAS_chr1-1_0287_M8_COP_coated  (endoplasmic reticulum)

2633. PAS_chr1-1_0287_M8_COPII_TransM_ERGL1B_sec_Sec12p_Sar1p_Shl23p_Lst1p_Bet1p_Bos1p_complex Pre budding complex forming for soluble proteins
   H2O + GTP + PAS_chr1-1_0287_M8 => Phosphate + H+ + GDP + PAS_chr1-1_0287_M8_COP_coated  (endoplasmic reticulum)

2634. PAS chr1-1 0287 M9 ERAD misfold sec Kar2p complex
   13 ATP + 13 H2O + PAS_chr1-1_0287_M9 => 13 ADP + 13 Phosphate + 13 H+ + PAS_chr1-1_0287_M9_misf  (endoplasmic reticulum)

2635. PAS chr1-1 0287 M9 ERAD2B
   PAS_chr1-1_0287_M9_misf => PAS_chr1-1_0287_M9_misf_G1  (endoplasmic reticulum)

2636. PAS_chr1-1_0287_M9_ER demanosylation_s_ERAD3A_sec_Mns1p_complex
   2 H2O + PAS_chr1-1_0287_M9_misf_G1 => 2 D-Mannose + PAS_chr1-1_0287_M9_misf_G2  (endoplasmic reticulum)

2637. PAS_chr1-1_0287_M9_ERNG_FL_NG_Htm1p_Pdi1P complex ER demanosylation
   2 H2O + PAS_chr1-1_0287_M9_misf_G2 => 2 D-Mannose + PAS_chr1-1_0287_M9_misf_G3  (endoplasmic reticulum)

2638. PAS chr1-1 0287 M9 GPImisfoldII
   PAS_chr1-1_0287_M9_misf_G3 => PAS_chr1-1_0287_M9_misf_G4  (endoplasmic reticulum)

2639. PAS_chr1-1_0287_M9_Survaliancecplx formation of misfoled protein_Yos9p_Hrd3p_Hrd1p_Usa1p_Der1p
   PAS_chr1-1_0287_M9_misf_G4 => PAS_chr1-1_0287_M9_misf_G5  (endoplasmic reticulum)

2640. PAS chr1-1 0287 M9 cycle accumulation
   PAS_chr1-1_0287_M9_misf => PAS_chr1-1_0287_M9_misf2  (endoplasmic reticulum)

2641. PAS chr1-1 0287 M9 cycle accumulation sec acc kar2p complex
   130 ATP + 130 H2O + PAS_chr1-1_0287_M9_misf2 => 130 ADP + 130 Phosphate + 130 H+ + PAS_chr1-1_0287_M9_misfolding_acc  (endoplasmic reticulum)

2642. PAS_chr1-1_0341_ERNG_NG_OSTC_complex ER N-glycosylation
   (Glc)3(GlcNAc)2(Man)9(PP-Dol)1 + PAS_chr1-1_0341 => Dolichyl phosphate + PAS_chr1-1_0341_G3M9  (endoplasmic reticulum)

2643. PAS_chr1-1_0341_ERNG_FLI_NG_Cwh41p_complex ER Glycan trimming I
   H2O + PAS_chr1-1_0341_G3M9 => D-Glucose + PAS_chr1-1_0341_G2M9  (endoplasmic reticulum)

2644. PAS_chr1-1_0341_ERNG_FLII_NG_Rot2p_complex ER Glycan trimming II
   H2O + PAS_chr1-1_0341_G2M9 => D-Glucose + PAS_chr1-1_0341_G1M9  (endoplasmic reticulum)

2645. PAS_chr1-1_0341_ERNG_FLIII_NG_Rot2p_complex ER Glycan trimming III
   H2O + PAS_chr1-1_0341_G1M9 => D-Glucose + PAS_chr1-1_0341_M9  (endoplasmic reticulum)

2646. PAS_chr1-1_0341_ERNG_FLIV_NG_Mns1p_complex ER demanosylation I
   H2O + PAS_chr1-1_0341_M9 => D-Mannose + PAS_chr1-1_0341_M8  (endoplasmic reticulum)

2647. PAS_chr1-1_0341_M8_COPII_TransM_ERGL1B_sec_Sec12p_Sar1p_Sec23p_Sec24p_Bet1p_Bos1p_complex Pre budding complex forming for soluble proteins
   H2O + GTP + PAS_chr1-1_0341_M8 => Phosphate + H+ + GDP + PAS_chr1-1_0341_M8_COP_coated  (endoplasmic reticulum)

2648. PAS_chr1-1_0341_M8_COPII_TransM_ERGL1B_sec_Sec12p_Sar1p_Shl23p_Lst1p_Bet1p_Bos1p_complex Pre budding complex forming for soluble proteins
   H2O + GTP + PAS_chr1-1_0341_M8 => Phosphate + H+ + GDP + PAS_chr1-1_0341_M8_COP_coated  (endoplasmic reticulum)

2649. PAS chr1-1 0341 M9 ERAD misfold sec Kar2p complex
   13 ATP + 13 H2O + PAS_chr1-1_0341_M9 => 13 ADP + 13 Phosphate + 13 H+ + PAS_chr1-1_0341_M9_misf  (endoplasmic reticulum)

2650. PAS chr1-1 0341 M9 ERAD2B
   PAS_chr1-1_0341_M9_misf => PAS_chr1-1_0341_M9_misf_G1  (endoplasmic reticulum)

2651. PAS_chr1-1_0341_M9_ER demanosylation_s_ERAD3A_sec_Mns1p_complex
   H2O + PAS_chr1-1_0341_M9_misf_G1 => D-Mannose + PAS_chr1-1_0341_M9_misf_G2  (endoplasmic reticulum)

2652. PAS_chr1-1_0341_M9_ERNG_FL_NG_Htm1p_Pdi1P complex ER demanosylation
   H2O + PAS_chr1-1_0341_M9_misf_G2 => D-Mannose + PAS_chr1-1_0341_M9_misf_G3  (endoplasmic reticulum)

2653. PAS chr1-1 0341 M9 GPImisfoldII
   PAS_chr1-1_0341_M9_misf_G3 => PAS_chr1-1_0341_M9_misf_G4  (endoplasmic reticulum)

2654. PAS_chr1-1_0341_M9_Survaliancecplx formation of misfoled protein_Yos9p_Hrd3p_Hrd1p_Usa1p_Der1p
   PAS_chr1-1_0341_M9_misf_G4 => PAS_chr1-1_0341_M9_misf_G5  (endoplasmic reticulum)

2655. PAS chr1-1 0341 M9 cycle accumulation
   PAS_chr1-1_0341_M9_misf => PAS_chr1-1_0341_M9_misf2  (endoplasmic reticulum)

2656. PAS chr1-1 0341 M9 cycle accumulation sec acc kar2p complex
   130 ATP + 130 H2O + PAS_chr1-1_0341_M9_misf2 => 130 ADP + 130 Phosphate + 130 H+ + PAS_chr1-1_0341_M9_misfolding_acc  (endoplasmic reticulum)

2657. PAS_chr1-1_0395_ERNG_NG_OSTC_complex ER N-glycosylation
   (Glc)3(GlcNAc)2(Man)9(PP-Dol)1 + PAS_chr1-1_0395 => Dolichyl phosphate + PAS_chr1-1_0395_G3M9  (endoplasmic reticulum)

2658. PAS_chr1-1_0395_ERNG_FLI_NG_Cwh41p_complex ER Glycan trimming I
   H2O + PAS_chr1-1_0395_G3M9 => D-Glucose + PAS_chr1-1_0395_G2M9  (endoplasmic reticulum)

2659. PAS_chr1-1_0395_ERNG_FLII_NG_Rot2p_complex ER Glycan trimming II
   H2O + PAS_chr1-1_0395_G2M9 => D-Glucose + PAS_chr1-1_0395_G1M9  (endoplasmic reticulum)

2660. PAS_chr1-1_0395_ERNG_FLIII_NG_Rot2p_complex ER Glycan trimming III
   H2O + PAS_chr1-1_0395_G1M9 => D-Glucose + PAS_chr1-1_0395_M9  (endoplasmic reticulum)

2661. PAS_chr1-1_0395_ERNG_FLIV_NG_Mns1p_complex ER demanosylation I
   H2O + PAS_chr1-1_0395_M9 => D-Mannose + PAS_chr1-1_0395_M8  (endoplasmic reticulum)

2662. PAS_chr1-1_0395_M8_COPII_TransM_ERGL1B_sec_Sec12p_Sar1p_Sec23p_Sec24p_Bet1p_Bos1p_complex Pre budding complex forming for soluble proteins
   H2O + GTP + PAS_chr1-1_0395_M8 => Phosphate + H+ + GDP + PAS_chr1-1_0395_M8_COP_coated  (endoplasmic reticulum)

2663. PAS_chr1-1_0395_M8_COPII_TransM_ERGL1B_sec_Sec12p_Sar1p_Shl23p_Lst1p_Bet1p_Bos1p_complex Pre budding complex forming for soluble proteins
   H2O + GTP + PAS_chr1-1_0395_M8 => Phosphate + H+ + GDP + PAS_chr1-1_0395_M8_COP_coated  (endoplasmic reticulum)

2664. PAS chr1-1 0395 M9 ERAD misfold sec Kar2p complex
   16 ATP + 16 H2O + PAS_chr1-1_0395_M9 => 16 ADP + 16 Phosphate + 16 H+ + PAS_chr1-1_0395_M9_misf  (endoplasmic reticulum)

2665. PAS chr1-1 0395 M9 ERAD2B
   PAS_chr1-1_0395_M9_misf => PAS_chr1-1_0395_M9_misf_G1  (endoplasmic reticulum)

2666. PAS_chr1-1_0395_M9_ER demanosylation_s_ERAD3A_sec_Mns1p_complex
   H2O + PAS_chr1-1_0395_M9_misf_G1 => D-Mannose + PAS_chr1-1_0395_M9_misf_G2  (endoplasmic reticulum)

2667. PAS_chr1-1_0395_M9_ERNG_FL_NG_Htm1p_Pdi1P complex ER demanosylation
   H2O + PAS_chr1-1_0395_M9_misf_G2 => D-Mannose + PAS_chr1-1_0395_M9_misf_G3  (endoplasmic reticulum)

2668. PAS chr1-1 0395 M9 GPImisfoldII
   PAS_chr1-1_0395_M9_misf_G3 => PAS_chr1-1_0395_M9_misf_G4  (endoplasmic reticulum)

2669. PAS_chr1-1_0395_M9_Survaliancecplx formation of misfoled protein_Yos9p_Hrd3p_Hrd1p_Usa1p_Der1p
   PAS_chr1-1_0395_M9_misf_G4 => PAS_chr1-1_0395_M9_misf_G5  (endoplasmic reticulum)

2670. PAS chr1-1 0395 M9 cycle accumulation
   PAS_chr1-1_0395_M9_misf => PAS_chr1-1_0395_M9_misf2  (endoplasmic reticulum)

2671. PAS chr1-1 0395 M9 cycle accumulation sec acc kar2p complex
   160 ATP + 160 H2O + PAS_chr1-1_0395_M9_misf2 => 160 ADP + 160 Phosphate + 160 H+ + PAS_chr1-1_0395_M9_misfolding_acc  (endoplasmic reticulum)

2672. PAS_chr1-1_0418_ERNG_NG_OSTC_complex ER N-glycosylation
   (Glc)3(GlcNAc)2(Man)9(PP-Dol)1 + PAS_chr1-1_0418 => Dolichyl phosphate + PAS_chr1-1_0418_G3M9  (endoplasmic reticulum)

2673. PAS_chr1-1_0418_ERNG_FLI_NG_Cwh41p_complex ER Glycan trimming I
   H2O + PAS_chr1-1_0418_G3M9 => D-Glucose + PAS_chr1-1_0418_G2M9  (endoplasmic reticulum)

2674. PAS_chr1-1_0418_ERNG_FLII_NG_Rot2p_complex ER Glycan trimming II
   H2O + PAS_chr1-1_0418_G2M9 => D-Glucose + PAS_chr1-1_0418_G1M9  (endoplasmic reticulum)

2675. PAS_chr1-1_0418_ERNG_FLIII_NG_Rot2p_complex ER Glycan trimming III
   H2O + PAS_chr1-1_0418_G1M9 => D-Glucose + PAS_chr1-1_0418_M9  (endoplasmic reticulum)

2676. PAS_chr1-1_0418_ERNG_FLIV_NG_Mns1p_complex ER demanosylation I
   H2O + PAS_chr1-1_0418_M9 => D-Mannose + PAS_chr1-1_0418_M8  (endoplasmic reticulum)

2677. PAS_chr1-1_0418_M8_COPII_TransM_ERGL1B_sec_Sec12p_Sar1p_Sec23p_Sec24p_Bet1p_Bos1p_complex Pre budding complex forming for soluble proteins
   H2O + GTP + PAS_chr1-1_0418_M8 => Phosphate + H+ + GDP + PAS_chr1-1_0418_M8_COP_coated  (endoplasmic reticulum)

2678. PAS_chr1-1_0418_M8_COPII_TransM_ERGL1B_sec_Sec12p_Sar1p_Shl23p_Lst1p_Bet1p_Bos1p_complex Pre budding complex forming for soluble proteins
   H2O + GTP + PAS_chr1-1_0418_M8 => Phosphate + H+ + GDP + PAS_chr1-1_0418_M8_COP_coated  (endoplasmic reticulum)

2679. PAS chr1-1 0418 M9 ERAD misfold sec Kar2p complex
   7 ATP + 7 H2O + PAS_chr1-1_0418_M9 => 7 ADP + 7 Phosphate + 7 H+ + PAS_chr1-1_0418_M9_misf  (endoplasmic reticulum)

2680. PAS chr1-1 0418 M9 ERAD2B
   PAS_chr1-1_0418_M9_misf => PAS_chr1-1_0418_M9_misf_G1  (endoplasmic reticulum)

2681. PAS_chr1-1_0418_M9_ER demanosylation_s_ERAD3A_sec_Mns1p_complex
   H2O + PAS_chr1-1_0418_M9_misf_G1 => D-Mannose + PAS_chr1-1_0418_M9_misf_G2  (endoplasmic reticulum)

2682. PAS_chr1-1_0418_M9_ERNG_FL_NG_Htm1p_Pdi1P complex ER demanosylation
   H2O + PAS_chr1-1_0418_M9_misf_G2 => D-Mannose + PAS_chr1-1_0418_M9_misf_G3  (endoplasmic reticulum)

2683. PAS chr1-1 0418 M9 GPImisfoldII
   PAS_chr1-1_0418_M9_misf_G3 => PAS_chr1-1_0418_M9_misf_G4  (endoplasmic reticulum)

2684. PAS_chr1-1_0418_M9_Survaliancecplx formation of misfoled protein_Yos9p_Hrd3p_Hrd1p_Usa1p_Der1p
   PAS_chr1-1_0418_M9_misf_G4 => PAS_chr1-1_0418_M9_misf_G5  (endoplasmic reticulum)

2685. PAS chr1-1 0418 M9 cycle accumulation
   PAS_chr1-1_0418_M9_misf => PAS_chr1-1_0418_M9_misf2  (endoplasmic reticulum)

2686. PAS chr1-1 0418 M9 cycle accumulation sec acc kar2p complex
   70 ATP + 70 H2O + PAS_chr1-1_0418_M9_misf2 => 70 ADP + 70 Phosphate + 70 H+ + PAS_chr1-1_0418_M9_misfolding_acc  (endoplasmic reticulum)

2687. PAS_chr1-1_0420_ERNG_NG_OSTC_complex ER N-glycosylation
   (Glc)3(GlcNAc)2(Man)9(PP-Dol)1 + PAS_chr1-1_0420 => Dolichyl phosphate + PAS_chr1-1_0420_G3M9  (endoplasmic reticulum)

2688. PAS_chr1-1_0420_ERNG_FLI_NG_Cwh41p_complex ER Glycan trimming I
   H2O + PAS_chr1-1_0420_G3M9 => D-Glucose + PAS_chr1-1_0420_G2M9  (endoplasmic reticulum)

2689. PAS_chr1-1_0420_ERNG_FLII_NG_Rot2p_complex ER Glycan trimming II
   H2O + PAS_chr1-1_0420_G2M9 => D-Glucose + PAS_chr1-1_0420_G1M9  (endoplasmic reticulum)

2690. PAS_chr1-1_0420_ERNG_FLIII_NG_Rot2p_complex ER Glycan trimming III
   H2O + PAS_chr1-1_0420_G1M9 => D-Glucose + PAS_chr1-1_0420_M9  (endoplasmic reticulum)

2691. PAS_chr1-1_0420_ERNG_FLIV_NG_Mns1p_complex ER demanosylation I
   H2O + PAS_chr1-1_0420_M9 => D-Mannose + PAS_chr1-1_0420_M8  (endoplasmic reticulum)

2692. PAS_chr1-1_0420_M8_COPII_TransM_ERGL1B_sec_Sec12p_Sar1p_Sec23p_Sec24p_Bet1p_Bos1p_complex Pre budding complex forming for soluble proteins
   H2O + GTP + PAS_chr1-1_0420_M8 => Phosphate + H+ + GDP + PAS_chr1-1_0420_M8_COP_coated  (endoplasmic reticulum)

2693. PAS_chr1-1_0420_M8_COPII_TransM_ERGL1B_sec_Sec12p_Sar1p_Shl23p_Lst1p_Bet1p_Bos1p_complex Pre budding complex forming for soluble proteins
   H2O + GTP + PAS_chr1-1_0420_M8 => Phosphate + H+ + GDP + PAS_chr1-1_0420_M8_COP_coated  (endoplasmic reticulum)

2694. PAS chr1-1 0420 M9 ERAD misfold sec Kar2p complex
   7 ATP + 7 H2O + PAS_chr1-1_0420_M9 => 7 ADP + 7 Phosphate + 7 H+ + PAS_chr1-1_0420_M9_misf  (endoplasmic reticulum)

2695. PAS chr1-1 0420 M9 ERAD2B
   PAS_chr1-1_0420_M9_misf => PAS_chr1-1_0420_M9_misf_G1  (endoplasmic reticulum)

2696. PAS_chr1-1_0420_M9_ER demanosylation_s_ERAD3A_sec_Mns1p_complex
   H2O + PAS_chr1-1_0420_M9_misf_G1 => D-Mannose + PAS_chr1-1_0420_M9_misf_G2  (endoplasmic reticulum)

2697. PAS_chr1-1_0420_M9_ERNG_FL_NG_Htm1p_Pdi1P complex ER demanosylation
   H2O + PAS_chr1-1_0420_M9_misf_G2 => D-Mannose + PAS_chr1-1_0420_M9_misf_G3  (endoplasmic reticulum)

2698. PAS chr1-1 0420 M9 GPImisfoldII
   PAS_chr1-1_0420_M9_misf_G3 => PAS_chr1-1_0420_M9_misf_G4  (endoplasmic reticulum)

2699. PAS chr1-1 0420 M9 sec Ubc6p Ubc7p Hrd1p Hrd3p Der1p complex
   PAS_chr1-1_0420_M9_misf_G4 => PAS_chr1-1_0420_M9_misf_G5  (endoplasmic reticulum)

2700. PAS chr1-1 0420 M9 ERADM2 sec Ubc6p Ubc7p Doa10p complex
   PAS_chr1-1_0420_M9_misf_G4 => PAS_chr1-1_0420_M9_misf_G5  (endoplasmic reticulum)

2701. PAS chr1-1 0420 M9 cycle accumulation
   PAS_chr1-1_0420_M9_misf => PAS_chr1-1_0420_M9_misf2  (endoplasmic reticulum)

2702. PAS chr1-1 0420 M9 cycle accumulation sec acc kar2p complex
   70 ATP + 70 H2O + PAS_chr1-1_0420_M9_misf2 => 70 ADP + 70 Phosphate + 70 H+ + PAS_chr1-1_0420_M9_misfolding_acc  (endoplasmic reticulum)

2703. PAS_chr1-1_0428_ERNG_NG_OSTC_complex ER N-glycosylation
   2 (Glc)3(GlcNAc)2(Man)9(PP-Dol)1 + PAS_chr1-1_0428 => 2 Dolichyl phosphate + PAS_chr1-1_0428_G3M9  (endoplasmic reticulum)

2704. PAS_chr1-1_0428_ERNG_FLI_NG_Cwh41p_complex ER Glycan trimming I
   2 H2O + PAS_chr1-1_0428_G3M9 => 2 D-Glucose + PAS_chr1-1_0428_G2M9  (endoplasmic reticulum)

2705. PAS_chr1-1_0428_ERNG_FLII_NG_Rot2p_complex ER Glycan trimming II
   2 H2O + PAS_chr1-1_0428_G2M9 => 2 D-Glucose + PAS_chr1-1_0428_G1M9  (endoplasmic reticulum)

2706. PAS_chr1-1_0428_ERNG_FLIII_NG_Rot2p_complex ER Glycan trimming III
   2 H2O + PAS_chr1-1_0428_G1M9 => 2 D-Glucose + PAS_chr1-1_0428_M9  (endoplasmic reticulum)

2707. PAS_chr1-1_0428_ERNG_FLIV_NG_Mns1p_complex ER demanosylation I
   2 H2O + PAS_chr1-1_0428_M9 => 2 D-Mannose + PAS_chr1-1_0428_M8  (endoplasmic reticulum)

2708. PAS_chr1-1_0428_M8_COPII_TransM_ERGL1B_sec_Sec12p_Sar1p_Sec23p_Sec24p_Bet1p_Bos1p_complex Pre budding complex forming for soluble proteins
   H2O + GTP + PAS_chr1-1_0428_M8 => Phosphate + H+ + GDP + PAS_chr1-1_0428_M8_COP_coated  (endoplasmic reticulum)

2709. PAS_chr1-1_0428_M8_COPII_TransM_ERGL1B_sec_Sec12p_Sar1p_Shl23p_Lst1p_Bet1p_Bos1p_complex Pre budding complex forming for soluble proteins
   H2O + GTP + PAS_chr1-1_0428_M8 => Phosphate + H+ + GDP + PAS_chr1-1_0428_M8_COP_coated  (endoplasmic reticulum)

2710. PAS chr1-1 0428 M9 ERAD misfold sec Kar2p complex
   27 ATP + 27 H2O + PAS_chr1-1_0428_M9 => 27 ADP + 27 Phosphate + 27 H+ + PAS_chr1-1_0428_M9_misf  (endoplasmic reticulum)

2711. PAS chr1-1 0428 M9 ERAD2B
   PAS_chr1-1_0428_M9_misf => PAS_chr1-1_0428_M9_misf_G1  (endoplasmic reticulum)

2712. PAS_chr1-1_0428_M9_ER demanosylation_s_ERAD3A_sec_Mns1p_complex
   2 H2O + PAS_chr1-1_0428_M9_misf_G1 => 2 D-Mannose + PAS_chr1-1_0428_M9_misf_G2  (endoplasmic reticulum)

2713. PAS_chr1-1_0428_M9_ERNG_FL_NG_Htm1p_Pdi1P complex ER demanosylation
   2 H2O + PAS_chr1-1_0428_M9_misf_G2 => 2 D-Mannose + PAS_chr1-1_0428_M9_misf_G3  (endoplasmic reticulum)

2714. PAS chr1-1 0428 M9 GPImisfoldII
   PAS_chr1-1_0428_M9_misf_G3 => PAS_chr1-1_0428_M9_misf_G4  (endoplasmic reticulum)

2715. PAS_chr1-1_0428_M9_Survaliancecplx formation of misfoled protein_Yos9p_Hrd3p_Hrd1p_Usa1p_Der1p
   PAS_chr1-1_0428_M9_misf_G4 => PAS_chr1-1_0428_M9_misf_G5  (endoplasmic reticulum)

2716. PAS chr1-1 0428 M9 cycle accumulation
   PAS_chr1-1_0428_M9_misf => PAS_chr1-1_0428_M9_misf2  (endoplasmic reticulum)

2717. PAS chr1-1 0428 M9 cycle accumulation sec acc kar2p complex
   270 ATP + 270 H2O + PAS_chr1-1_0428_M9_misf2 => 270 ADP + 270 Phosphate + 270 H+ + PAS_chr1-1_0428_M9_misfolding_acc  (endoplasmic reticulum)

2718. PAS_chr1-1_0447_DSB_OG_M1_ERNG_NG_OSTC_complex ER N-glycosylation
   (Glc)3(GlcNAc)2(Man)9(PP-Dol)1 + PAS_chr1-1_0447_DSB_OG_M1 => Dolichyl phosphate + PAS_chr1-1_0447_DSB_OG_M1_G3M9  (endoplasmic reticulum)

2719. PAS_chr1-1_0447_DSB_OG_M1_ERNG_FLI_NG_Cwh41p_complex ER Glycan trimming I
   H2O + PAS_chr1-1_0447_DSB_OG_M1_G3M9 => D-Glucose + PAS_chr1-1_0447_DSB_OG_M1_G2M9  (endoplasmic reticulum)